Reactions with no subsystem in Gardnerella vaginalis
Subsystem of 2702.95 (emmamglass/Gardnerella_Pangenome), a genome-scale metabolic model of Gardnerella vaginalis. It holds 99 reactions and 96 genes.
The model names genes by KEGG entries, such as noa:BKM31_32915. These are probably homologs, not this organism's own genes.

- Cyanoglycoside + H2O <-> Cyanohydrin + D-Glucose in the cytosol. Cyanoglycoside glucohydrolase (EC 3.2.1.21), encoded by noa:BKM31_32915 or pdo:PSDT_0013 or sij:SCIP_1053 or bbrj:B7017_0124 or bbrs:BS27_1898 or rgn:RGna_12095 or bde:BDP_1676 or bast:BAST_0015 or bsca:BBSC_0883 or bgx:ESN35_00490 or blf:BLIF_1964 or bde:BDP_2254 or now:GBF35_11770 or cej:GC089_06650 or bang:BBAG_1200 or bsca:BBSC_0825.
- D-Glucose + Galactose -> LACT + H2O in the cytosol. B-Galactosidase (EC 3.2.1.108, 3.2.1.23), encoded by bdn:BBDE_1563 or bde:BDP_0222.
- UDP-L-arabinofuranose <-> UDP-L-arabinose in the cytosol. Os03g0599800 protein (EC 5.4.99.30), encoded by lacy:A4V08_23345 or pdo:PSDT_0239.
- 2-Dehydro-D-galactonate + NADP <-> NADPH + 2,5-diketo-D-gluconate + H+ in the cytosol. 2-dehydro-L-idonate:NADP+ 5-oxidoreductase (EC 1.1.1.274), encoded by bast:BAST_0372 or rdn:HMPREF0733_10085 or rho:RHOM_13715.
- Selenomethionine + H2O + ATP <-> Se-Adenosylselenomethionine + Phosphate + PPi + H+ in the cytosol. Atp:L-Selenomethione S-Adenosyltransferase (EC 2.5.1.6), encoded by btp:D805_1161.
- ADPglucose <-> Amylose + ADP in the cytosol. Starch Synthase (EC 2.4.1.21), encoded by sga:GALLO_0785 or ddc:Dd586_0521.
- 2 Amylose <-> Starch in the cytosol. 1,4-alpha-glucan branching enzyme / starch branching enzyme class II (SBE2-1) (EC 2.4.1.18), encoded by sga:GALLO_0782.
- H2O + Starch <-> Maltose in the cytosol. [matodextrin has been excluded, C unbalanced]beta-amylase (BMY1) / 1,4-alpha-D-glucan maltohydrolase (EC 3.2.1.2), encoded by aarg:Aargi30884_12090.
- N-Acetylmuramoyl-Ala + H2O <-> N-Acetyl-D-muramoate + L-Alanine in the cytosol. N-Acetylmuramoyl-Ala amidohydrolase (EC 3.5.1.28), encoded by cth:Cthe_0605 or lagl:BEN83_03485.
- 0.5 L-Alanine + 0.25 L-Arginine + 0.5 L-Asparagine + 0.5 L-Aspartate + 0.05 L-Cysteine + 0.25 L-Glutamine + 0.5 L-Glutamate + 0.5 Glycine + 0.05 L-Histidine + 0.5 L-Isoleucine + 0.5 L-Leucine + 0.5 L-Lysine + 0.25 L-Methionine + 0.5 L-Phenylalanine + 0.25 L-Proline + 0.5 L-Serine + 0.5 L-Threonine + 0.05 L-Tryptophan + 0.25 L-Tyrosine + 0.5 L-Valine + H2O + 20 ATP -> Protein biosynthesis + 20 ADP + 20 Phosphate in the cytosol. Protein biosynthesis, no gene assigned.
- 0.4 Protein biosynthesis + 0.15 RNA transcription + 0.05 DNA replication + 0.05 Lipid + 0.2 Cofactor Pool + 20 H2O + 20 ATP -> Biomass + 20 ADP + 20 Phosphate in the cytosol. Biomass Reaction, no gene assigned.
- 0.4928 L-Glutamate + 0.7723 Glycine + 0.5051 L-Alanine + 0.6114 L-Lysine + 0.2801 L-Aspartate + 0.3653 L-Arginine + 0.4928 L-Glutamine + 0.4091 L-Serine + 0.2145 L-Methionine + 0.1028 L-Tryptophan + 0.3329 L-Phenylalanine + 0.2097 L-Tyrosine + 0.1073 L-Cysteine + 0.6555 L-Leucine + 0.1546 L-Histidine + 0.3041 L-Proline + 0.2801 L-Asparagine + 0.5807 L-Valine + 0.3526 L-Threonine + 0.5107 L-Isoleucine <-> Protein in the cytosol. Protein synthesis (B. subtilis), no gene assigned.
- Protein <-> L-Glutamyl-tRNA-Glu in the cytosol. rxn05787, no gene assigned.
- ATP + L-Glutamate <-> PPi + AMP + L-Glutamyl-tRNA-Glu in the cytosol. Glutamyl-tRNA synthetase, mitochondrial, no gene assigned.
- 33 ATP + 26 L-Glutamate + 12 tRNA-Glu <-> 22 PPi + 43 AMP + 39 H+ + 6 L-Glutamyl-tRNA-Glu in the cytosol. L Glutamate Trna Glu Ligase Amp Forming, no gene assigned.
- dTDPglucose <-> dTDP-galactose in the cytosol. dTDPglucose 4-epimerase (EC 5.1.3.2), encoded by sij:SCIP_0413 or con:TQ29_09885 or mez:Mtc_2008.
- 2 GTP <-> cdiGMP + 2 PPi + 2 H+ in the cytosol. Pled (EC 2.7.7.65), encoded by spdr:G6053_08990 or wsu:WS0344 or mbu:Mbur_1899 or hoh:Hoch_0219 or dma:DMR_39180 or fsi:Flexsi_2012 or pcay:FRD00_28285 or gsb:GSUB_10625 or dto:TOL2_C38020.
- Adenylylselenate + ATP <-> 3'-Phosphoadenylylselenate + ADP + H+ in the cytosol. ATP:adenylylsulfate 3'-phosphotransferase (EC 2.7.1.25), encoded by pmob:HG718_01310 or fer:FNB15_04195 or bra:BRADO1063 or cdq:BOQ54_18705 or aol:S58_11700.
- DNA 5'-phosphate + NAD <-> DNA + AMP + Nicotinamide ribonucleotide in the cytosol. (Deoxyribonucleotide)n:5'-phospho-(deoxyribonucleotide)m ligase (AMP-forming, NMN-forming) (EC 6.5.1.2), encoded by rum:CK1_05510 or pdo:PSDT_0985.
- DNA 5'-phosphate + ATP <-> PPi + AMP + DNA in the cytosol. (Deoxyribonucleotide)n:5'-phospho-(deoxyribonucleotide)m ligase (AMP-forming) (EC 6.5.1.1), encoded by ppsy:AOC04_12150.
- H2O + 2 NAD + L-Histidinol <-> 2 NADH + 3 H+ + L-Histidine in the cytosol. Histidinol dehydrogenase (EC 1.1.1.23), encoded by bang:BBAG_0489.
- H2O + Melibiose <-> Galactose + ALPHA-D-GLUCOSE in the cytosol. Melibiose Galactohydrolase (Glc-A), encoded by bpsp:AH67_00735 or sij:SCIP_0052.
- Dextrin + 2 H2O <-> 2 ALPHA-D-GLUCOSE in the cytosol. Isomaltase (EC 3.2.1.10), encoded by blz:BLGT_09090.
- H2O + Dextrin <-> ALPHA-D-GLUCOSE in the cytosol. R06199 (EC 3.2.1.10, 3.2.1.3), encoded by blz:BLGT_09090.
- Glycerol-3-phosphate + Acyl-[acyl-carrier protein] <-> 1-Acyl-sn-glycerol 3-phosphate + ACP in the cytosol. acyl-ACP:sn-glycerol-3-phosphate 1-O-acyltransferase (EC 2.3.1.15), encoded by nba:CUN60_11540.
- Acyl-[acyl-carrier protein] + 1-Acyl-sn-glycerol 3-phosphate <-> ACP + 1,2-diacyl-sn-glycerol 3-phosphate in the cytosol. acyl-ACP:1-acyl-sn-glycerol-3-phosphate 2-O-acyltransferase (EC 2.3.1.51), encoded by bbv:HMPREF9228_0700 or gar:AOZ07_07455.
- H2O <-> 1,2-diacyl-sn-glycerol 3-phosphate in the cytosol. glycoprotein-phosphatidylinositol phosphatidohydrolase (EC 3.1.4.50), no gene assigned.
- 1-tetradecanoyl-sn-glycerol 3-phosphate + H+ + Myristoyl-ACP <-> 1,2-ditetradecanoyl-sn-glycerol 3-phosphate + ACP in the cytosol. 1-tetradecanoyl-sn-glycerol 3-phosphate O-acyltransferase (n-C14:0) (EC 2.3.1.51), no gene assigned.
- 18 H+ + 15 Butyryl-ACP + 4 Malonyl-acyl-carrierprotein- <-> 4 CO2 + 4 3-Oxohexanoyl-[acp] + 15 ACP in the cytosol. Butyryl [Acyl Carrier Protein] Malonyl [Acyl Carrier Protein] C Acyltransferase Decarboxylating, no gene assigned.
- Glycerol-3-phosphate + Myristoyl-ACP <-> ACP + 1-tetradecanoyl-sn-glycerol 3-phosphate in the cytosol. glycerol-3-phosphate acyltransferase (C14:0) (EC 2.3.1.15), no gene assigned.
- ATP + 1,2-Diacyl-sn-glycerol ditetradecanoyl <-> ADP + 1,2-ditetradecanoyl-sn-glycerol 3-phosphate in the cytosol. diacylglycerol kinase (n-C14:0) (EC 2.7.1.107), no gene assigned.
- CDP-1,2-ditetradecanoylglycerol + H2O <-> CMP + H+ + 1,2-ditetradecanoyl-sn-glycerol 3-phosphate in the cytosol. CDP-Diacylglycerol pyrophostatase (n-C14:0) (EC 3.6.1.26), no gene assigned.
- Vitamin K + NADH + H+ <-> Reduced Vitamin K + NAD in the cytosol. NADH:(quinone-acceptor) oxidoreductase (EC 1.6.5.2), encoded by rsp:RSP_3025.
- Se-Adenosylselenohomocysteine + H2O <-> Selenohomocysteine + Adenosine in the cytosol. Se-Adenosylselenohomocysteine hydrolase (EC 3.3.1.1), encoded by bka:AH68_02010.
- ATP + H2CO3 + Holo-[carboxylase] <-> Carboxybiotin-carboxyl-carrier protein + ADP + Phosphate + H+ in the cytosol. biotin carboxylase (EC 6.3.4.14), encoded by bado:BBMN23_0282.
- Base Q + tRNA guanine <-> tRNA queuine + Guanine in the cytosol. tRNA-guanine:queuine tRNA-ribosyltransferase (EC 2.4.2.29), encoded by sij:SCIP_1385.
- H2O + Adenosine 3-5-bisphosphate -> Phosphate + AMP in the cytosol. 3'(2'),5'-BISPHOSPHATE-NUCLEOTIDASE-RXN (EC 3.1.3.7), encoded by kst:KSMBR1_2007 or dal:Dalk_2742 or pdo:PSDT_0377.
- Monocarboxylic acid amide + H2O <-> NH3 + Carboxylic acid in the cytosol. Monocarboxylic acid amide amidohydrolase (EC 3.5.1.4), encoded by lagg:B0E33_10030 or vei:Veis_0353.
- 2 Reducedferredoxin + 2 H+ <-> 2 Oxidizedferredoxin + H2 in the cytosol. (FeFe)-hydrogenase (EC 1.12.7.2, 1.12.99.-), encoded by nth:Nther_0884.
- 40 H2O + 40 ATP + N2 + 12 Reduced-ferredoxins <-> 40 ADP + 40 Phosphate + 2 NH3 + 26 H+ + 3 H2 + 12 Oxidized-ferredoxins in the cytosol. rxn41598_c (EC 1.18.6.2), no gene assigned.
- 1,2-Diacyl-3-O-(alpha-D-glucopyranosyl)-sn-glycerol + UDP-glucose <-> Glcalpha1->2Glcalpha1->3acyl2Gro + UDP in the cytosol. Udp-Glucose:1,2-Diacyl-3-O-(Alpha-D-Glucopyranosyl)-Sn-Glycerol (1->2) Glucosyltransferase (EC 2.4.1.208), encoded by hbo:Hbor_29830.
- tRNA precursor + ATP + 2 CTP <-> tRNA with a 3' CCA end + 3 PPi in the cytosol. CTP,CTP,ATP:tRNA cytidylyl,cytidylyl,adenylyltransferase (EC 2.7.7.72), encoded by sper:EW093_10485 or chu:CHU_2535.
- tRNA with a 3' CC + ATP <-> PPi + H+ + tRNA with a 3' CCA end in the cytosol. ATP:tRNA adenylyltransferase (EC 2.7.7.72), encoded by sper:EW093_10485 or chu:CHU_2535.
- CTP + tRNA precursor <-> tRNA with a 3' cytidine + PPi in the cytosol. CTP:tRNA cytidylyltransferase (EC 2.7.7.72), encoded by sper:EW093_10485 or chu:CHU_2535.
- CTP + tRNA with a 3' cytidine <-> tRNA with a 3' CC + PPi + H+ in the cytosol. CTP:tRNA cytidylyltransferase (EC 2.7.7.72), encoded by sper:EW093_10485 or chu:CHU_2535.
- 14 Farnesylfarnesylgeraniol + 37 1-4-Dihydroxy-2-naphthoate <-> 47 2dmmq7 + 27 CO2 + 14 PPi + 135 H+ in the cytosol. R05617_c, encoded by bpsc:BBPC_0404.
- [tRNA(Ile2)]-cytidine34 + ATP + L-Lysine <-> [tRNA(Ile2)]-lysidine34 + H2O + PPi + AMP in the cytosol. L-lysine:[tRNA(Ile2)]-cytidine34 ligase (AMP-forming) (EC 6.3.4.19), encoded by bast:BAST_1245.
- 2-Hydroxyethyl-ThPP + Pyruvate <-> TPP + (2S)-2-hydroxy-2-methyl-3-oxobutanoate in the cytosol. (S)-2-Acetolactate pyruvate-lyase (carboxylating) (EC 2.2.1.6), encoded by btp:D805_0308 or bsca:BBSC_2168.
- 2-Oxobutyrate + 2-Hydroxyethyl-ThPP <-> 2-Aceto-2-hydroxybutanoate + TPP in the cytosol. (S)-2-Aceto-2-hydroxybutanoate pyruvate-lyase (carboxylating) (EC 2.2.1.6), encoded by btp:D805_0308 or bsca:BBSC_2168.
- Pyruvate + 2-Hydroxyethyl-ThPP <-> TPP + ALCTT in the cytosol. 2-Acetolactate pyruvate-lyase (carboxylating) (EC 2.2.1.6), encoded by btp:D805_0308 or bsca:BBSC_2168.
- Citrate <-> Isocitrate in the cytosol. Aconitate Hydratase, Glyoxysome (EC 4.2.1.3), encoded by sgg:SGGBAA2069_c06650.
- 9 ATP + 2 Mevalonic acid -> 9 ADP + 11 H+ + 9 5-phosphomevalonate in the cytosol. Atp R Mevalonate 5 Phosphotransferase, encoded by pdo:PSDT_1532.
- Protein asparagine + Oligosaccharide-PP-Dol <-> Glycoprotein with the oligosaccharide chain attached by N-glycosyl linkage to protein L-asparagine + Dolichyl diphosphate in the cytosol. Dolichyl-Diphosphooligosaccharide:Protein-L-Asparagine Oligopolysaccharidotransferase (EC 2.4.1.119, 2.4.99.18), encoded by taa:NMY3_00408.
- 5beta-Cholestane-3alpha,7alpha,26-triol + NAD <-> 3alpha,7alpha-Dihydroxy-5beta-cholestan-26-al + NADH + H+ in the cytosol. rxn03282 (EC 1.1.1.1), encoded by std:SPPN_10495.
- kdo2-lipid a + Undecaprenyl phosphate alpha-L-Ara4N <-> alpha-Kdo-(2->4)-alpha-Kdo-(2->6)-[4-P-L-Ara4N]-lipid A + (2Z,6Z,10Z,14Z,18Z,22Z,26Z,30Z,34E,38E)-3,7,11,15,19,23,27,31,35,39,43-undecamethyltetratetraconta-2,6,10,14,18,22,26,30,34,38,42-undecaen-1-yl phosphate in the cytosol. 4-amino-4-deoxy-alpha-L-arabinopyranosyl ditrans,octacis-undecaprenyl phosphate:KDO2-lipid A 4-amino-4-deoxy-alpha-L-arabinopyranosyltransferase (EC 2.4.2.43), encoded by gog:C1280_16770.
- Lipid IV(A) + Undecaprenyl phosphate alpha-L-Ara4N <-> Lipid IIA + (2Z,6Z,10Z,14Z,18Z,22Z,26Z,30Z,34E,38E)-3,7,11,15,19,23,27,31,35,39,43-undecamethyltetratetraconta-2,6,10,14,18,22,26,30,34,38,42-undecaen-1-yl phosphate in the cytosol. Undecaprenyl Phosphate-Alpha-L-Ara4N Transferase (EC 2.4.2.43), encoded by gog:C1280_16770.
- kdo2-lipid iva + Undecaprenyl phosphate alpha-L-Ara4N <-> 4'-alpha-L-Ara4N-alpha-KDO-(2->4)-alpha-KDO-(2->6)-lipid IVA + (2Z,6Z,10Z,14Z,18Z,22Z,26Z,30Z,34E,38E)-3,7,11,15,19,23,27,31,35,39,43-undecamethyltetratetraconta-2,6,10,14,18,22,26,30,34,38,42-undecaen-1-yl phosphate in the cytosol. Undecaprenyl Phosphate-Alpha-L-Ara4N Transferase (EC 2.4.2.43), encoded by gog:C1280_16770.
- N-Acetyl-beta-D-glucosamine + ATP <-> 2-acetamido-2-deoxy-1-O-phosphonato-alpha-D-glucopyranose + ADP + H+ in the cytosol. ATP:N-acetyl-D-glucosamine 1-phosphotransferase (EC 2.7.1.162), encoded by hhy:Halhy_3401.
- ATP + D-Fructose <-> ADP + H+ + D-fructose-6-phosphate in the cytosol. Fructokinase (EC 2.7.1.1, 2.7.1.4), encoded by btp:D805_0648.
- NADP + 6-O-phosphonato-alpha-D-glucopyranose <-> NADPH + H+ + 6-phospho-D-glucono-1-5-lactone in the cytosol. Glucose 6-Phosphate Dehydrogenase (G6P-A) (EC 1.1.1.49), encoded by sij:SCIP_0046.
- Dihydrolipoamide + NAD <-> Lipoamide + NADH + H+ in the cytosol. Dihydrolipoamide Dehydrogenase (EC 1.8.1.4), encoded by sij:SCIP_0493.
- H2S2O3 + O-Acetyl-L-serine + trdrd <-> Acetate + H+ + Sulfite + L-Cysteine + trdox in the cytosol. O3-Acetyl-L-serine acetate-lyase (adding hydrogen sulfide) (EC 2.5.1.47, 2.5.1.49), encoded by bbp:BBPR_1213.
- cis-2-Chlorodienelactone + H2O -> 2-Chloromaleylacetate + ADP in the cytosol. R05511_c (EC 3.1.1.45), encoded by llu:AKJ09_01258.
- UDP-glucose <-> Cellulose + UDP in the cytosol. Cellulose Synthase (Udp-Forming) (EC 2.4.1.12), encoded by kpr:KPR_5020.
- tRNA(Sec) + ATP + L-Serine <-> L-Seryl-tRNA(Sec) + 2 ADP + PPi + AMP in the cytosol. L-serine:tRNASec ligase (AMP-forming) (EC 6.1.1.11), encoded by gvh:HMPREF9231_1142.
- Dihydromonacolin L -> 11 NADPH + S-Adenosyl-L-methionine + Acetyl-CoA + 10 H+ + 8 Malonyl-CoA in the cytosol. acyl-CoA:malonyl-CoA C-acyltransferase (decarboxylating, oxoacyl- (EC 2.3.1.161), no gene assigned.
- rRNA + S-Adenosyl-L-methionine <-> rRNA containing N2-methylguanine + S-Adenosyl-homocysteine in the cytosol. S-adenosyl-L-methionine:rRNA (guanine-N2-)-methyltransferase (EC 2.1.1.171, 2.1.1.172, 2.1.1.173), encoded by lxy:O159_26620 or dsf:UWK_00711 or pdo:PSDT_0496 or bpsc:BBPC_0215 or pta:HPL003_03945.
- S-Adenosyl-L-methionine + tRNA guanine <-> tRNA containing N1-methylguanine + S-Adenosyl-homocysteine + H+ in the cytosol. S-Adenosyl-L-methionine:tRNA (guanine-N1-)-methyltransferase, encoded by bang:BBAG_0173.
- 8 NADH + PPi + AMP + 9 Acetyl-CoA + 9 H+ + 8 FADH2 -> 8 H2O + ATP + 8 NAD + 9 CoA + 8 FAD + ocdca in the cytosol. Fatty acid oxidation (octadecanoate), no gene assigned.
- 1,2-dioctadecanoyl-sn-glycerol 3-phosphate + H2O <-> ocdca + 1-octadecanoyl-sn-glycerol 3-phosphate + 2 H+ in the cytosol. Phospholipase A2 (phosphatidate, n-C18:0) (periplasm) (EC 3.1.1.4), no gene assigned.
- 0.005 BIOT + 0.005 PAN + 0.005 Pyridoxol + 0.005 Folate + 0.005 Nicotinamide + 0.005 ABEE + 0.005 Riboflavin + 0.005 Thiamin + 0.005 Co2+ + 0.005 Mn2+ + 0.005 Mg + 0.005 Na+ + 0.005 Ca2+ + 0.005 Fe2+ + 0.005 K+ + 0.005 Cl- + 0.005 Acetyl-CoA + 0.0005 CoA + 0.0005 FAD + 0.005 NAD + 0.005 NADH + 0.005 NADP + 0.005 NADPH + 0.005 ATP + 0.005 ADP + 0.5 Phosphate + 0.005 PPi + 0.005 GTP + 0.005 GDP -> Cofactor Pool in the cytosol. Cofactor Pool, no gene assigned.
- CDP-1,2-ditetradecanoylglycerol + Glycerol-3-phosphate <-> Phosphatidylglycerophosphate ditetradecanoyl + CMP in the cytosol. Phosphatidylglycerol synthase (n-C14:0) (EC 2.7.8.5), no gene assigned.
- 0.005 Phosphatidylglycerophosphate dihexadecanoyl + 0.005 Diglucosyl-1,2 dipalmitoylglycerol + 0.005 Monoglucosyl-1,2 dipalmitoylglycerol + 0.005 Phosphatidylglycerophosphate ditetradecanoyl + 0.005 Phosphatidylglycerol dioctadecanoyl + 0.005 Diglucosyl-1,2 dimyristoylglycerol + 0.005 Monoglucosyl-1,2 dimyristoylglycerol -> Lipid in the cytosol. Lipid composition, no gene assigned.
- CDP-1,2-dihexadecanoylglycerol + L-Inositol <-> 1-Phosphatidyl-myo-inositol + CMP + H+ in the cytosol. CDP diacylglycerol inositon 3-phosphatidyltransferase, no gene assigned.
- H2O + 1-Phosphatidyl-myo-inositol <-> H+ + Inositol 1-phosphate + 1,2-Diacyl-sn-glycerol dihexadecanoyl in the cytosol. phospholipase C, no gene assigned.
- 1,2-Diacyl-sn-glycerol dihexadecanoyl + UDP-glucose <-> UDP + Monoglucosyl-1,2 dipalmitoylglycerol in the cytosol. palmitoyl-UDP-glucosyltransferase (monoglucosyl), no gene assigned.
- UDP-glucose + Monoglucosyl-1,2 dipalmitoylglycerol <-> UDP + Diglucosyl-1,2 dipalmitoylglycerol in the cytosol. palmitoyl-UDP-glucosyltransferase (diglucosyl), no gene assigned.
- 1,2-Diacyl-sn-glycerol ditetradecanoyl + UDP-glucose <-> Monoglucosyl-1,2 dimyristoylglycerol + UDP in the cytosol. myristoyl-UDP-glucosyltransferase (monoglucosyl), no gene assigned.
- UDP-glucose + Monoglucosyl-1,2 dimyristoylglycerol <-> Diglucosyl-1,2 dimyristoylglycerol + UDP in the cytosol. myristoyl-UDP-glucosyltransferase (diglucosyl), no gene assigned.
- H2O [extracellular] + 2 K+ [extracellular] + ATP [cytosol] + 3 Na+ [extracellular] <-> 2 K+ [cytosol] + 3 Na+ [cytosol] + ADP [cytosol] + Phosphate [cytosol] + H+ [cytosol]. Sodium Pump (EC 3.6.3.9, 7.2.2.l), no gene assigned.
- dATP + 0.5 dCTP + TTP + 0.5 dGTP + 4 ATP + H2O -> DNA replication + 4 ADP + 4 Phosphate + PPi in the cytosol. DNA replication, no gene assigned.
- L-Serine + 0.01 CDP-diacylglycerol <-> CMP + H+ + 0.01 ps_BS in the cytosol. Phosphatidylserine Synthase, Yeast-Specific, no gene assigned.
- Cadaverine <-> Lupanine in the cytosol. rxn12071, no gene assigned.
- 30 UDP-N-acetyl-D-galactosamine + 30 H2O + 30 UDP-glucose <-> tcam + 30 UDP + 60 H+ + 30 UMP in the cytosol. Minor Teichoic Acid Synthesis (N=30), no gene assigned.
- H2O + 30 UDP-glucose + 30 UDP-N-acetyl-D-galactosamine <-> 30 UDP + 30 H+ + 30 UMP + tcam in the cytosol. TECA4S, no gene assigned.
- Glycerol-3-phosphate + CDP-1,2-dihexadecanoylglycerol <-> CMP + Phosphatidylglycerophosphate dihexadecanoyl in the cytosol. Phosphatidylglycerol synthase (n-C16:0) (EC 2.7.8.5), no gene assigned.
- H2O + ATP + 2 NAD + H2S + Dethiobiotin -> 2 NADH + PPi + AMP + 3 H+ + BIOT in the cytosol. Biotin synthase, no gene assigned.
- 2 H2O + 2 Urea -> 2 CO2 + 3 NH3 in the cytosol. Urea Amidohydrolase, no gene assigned.
- H2O2 -> O2 + 2 GSH in the cytosol. rxn43310_c (EC 1.8.3.3), no gene assigned.
- GSH + 2-(S-Glutathionyl)acetyl chloride <-> 2-(S-Glutathionyl)acetyl glutathione in the cytosol. 2-(S-Glutathionyl)acetyl chloride:glutathione R-transferase (EC 2.5.1.18), no gene assigned.
- NH3 + H+ + 5-Dehydroquinate -> 4 H2O + ABEE in the cytosol. RXN-10033, no gene assigned.
- L-Tryptophan + 4-methylthio 2-oxobutyrate -> L-Methionine + p-hydroxyphenylpyruvate in the cytosol. Aminotransferase, no gene assigned.
- 3-Methyl-2-oxobutanoate -> 2-Oxo-3-hydroxyisovalerate in the cytosol. Dihydroxy-acid dehydratase, mitochondrial, no gene assigned.
- 0.5 CTP + 0.5 UTP + 2 ATP + 0.5 GTP + H2O -> RNA transcription + 2 ADP + 2 Phosphate + PPi in the cytosol. RNA transcription, no gene assigned.
- 3 H2O + 2 NAD + 4-Imidazolone-5-propanoate <-> 2 NADH + NH3 + Formate + 4-Oxoglutaramate in the cytosol. 4-oxoglutaramate generation (non-enzymatic), no gene assigned.
- NADPH + H+ + A <-> NADP + AH2 in the cytosol. Nadph:Acceptor Oxidoreductase (EC 1.6.99.1), encoded by salv:SALWKB2_1683.
- tRNA containing s2U + Glycine + 5-Formyltetrahydrofolate + AH2 <-> tRNA containing cnm5s2U + H2O + Tetrahydrofolate + A in the cytosol. tRNA uridine 5-carboxymethylaminomethyl modification, encoded by drm:Dred_3324 or wij:BWZ20_00855.
- 2 Phosphatidylglycerol dioctadecanoyl <-> cardiolipin tetraoctadecanoyl + Glycerol in the cytosol. cardiolipin synthase (periplasmic, n-C18:0), no gene assigned.
- cardiolipin tetraoctadecanoyl + H2O <-> 1,2-dioctadecanoyl-sn-glycerol 3-phosphate + Phosphatidylglycerol dioctadecanoyl in the cytosol. cardiolipin hydrolase (periplasm, n-C18:0), no gene assigned.